Benzoate degradation in Mycobacterium gordonae
Subsystem of 1778.48 (emmamglass/ProbioticsAndWomensHealth), a genome-scale metabolic model of Mycobacterium gordonae. It holds 21 reactions and 81 genes.
The model file names no subsystems; reactions are grouped by the subsystem or pathway that their identifiers have in BiGG, VMH, KEGG or MetaCyc, so a group may be only a fragment of its pathway.
Gene identifiers with a prefix, such as reu:Reut_B5807, appear to be sequence matches in KEGG and can belong to other species.

1. 2,3-dihydroxybenzenesulfonate 2,3-dioxygenase (rxn07602_c), EC 1.13.11.2
   3-Sulfocatechol + H2O + O2 → Sulfite + 2-Hydroxymuconate + 2 H+  (cytosol)
   Genes: reu:Reut_B5807

2. 2-Carboxy-2,5-dihydro-5-oxofuran-2-acetate lyase (decyclizing) (rxn02369_c), EC 5.5.1.2
   4-Carboxymuconolactone → 3-Carboxy-cis,cis-muconate + H+  (cytosol)
   Genes: mkn:MKAN_25815

3. (S)-3-Hydroxybutanoyl-CoA:NADP+ oxidoreductase (rxn34632_c), EC 1.1.1.157
   NADPH + H+ + Acetoacetyl-CoA ⇌ NADP + (S)-3-Hydroxybutyryl-CoA  (cytosol)
   Genes: mmi:MMAR_0793 or mmae:MMARE11_12880

4. rxn03896 (rxn03896_c), EC 6.2.1.-
   Hexahydrobenzoic acid + ATP + CoA → Cyclohexane-1-carboxyl-CoA + PPi + AMP + H+  (cytosol)
   Genes: myo:OEM_18600 or rop:ROP_45740 or gor:KTR9_2784 or mnv:MNVI_17840 or mdu:MDUV_20140 or bsol:FSW04_10595 or rfa:A3L23_00992

5. 4-Carboxymuconolactone carboxy-lyase (rxn02483_c), EC 4.1.1.44
   H+ + 4-Carboxymuconolactone → CO2 + 3-oxoadipate-enol-lactone  (cytosol)
   Genes: mxe:MYXE_10750 or mdu:MDUV_23690 or ntp:CRH09_21575 or mchi:AN480_03030 or amq:AMETH_1373 or sphj:BSL82_11975 or mnv:MNVI_09810 or blas:BSY18_825 or mshg:MSG_03904

6. 4-Carboxymethylbut-3-en-4-olide enol-lactonohydrolase (rxn02144_c), EC 3.1.1.24
   3-oxoadipate-enol-lactone + H2O ⇌ 3-Oxoadipate + H+  (cytosol)
   Genes: mfla:GO485_27250 or pdx:Psed_5053 or spun:BFF78_38780 or brs:S23_21920 or ajn:BVL33_10000 or abai:IMCC26256_11305 or pfb:VO64_5005 or ccro:CMC5_014800 or aez:C3E78_02005 or mmar:MODMU_4207 or sals:SLNWT_3490 or bgq:X265_12365 or cgd:CR3_0056 or amq:AMETH_1613 or mym:A176_007214 or hhy:Halhy_5648

7. rxn03864 (rxn03864_c), EC 1.1.1.-
   2-Hydroxycyclohexane-1-carboxyl-CoA + NAD → 2-Oxocyclohexane-1-carbonyl-CoA + NADH + H+  (cytosol)
   Genes: mche:BB28_06810 or psee:FRP1_16425 or mfj:MFLOJ_38140 or aad:TC41_1120 or sphd:HY78_26210 or mir:OCQ_27020 or myo:OEM_08160 or azd:CDA09_22600 or nno:NONO_c50470

8. rxn03871 (rxn03871_c), EC 3.1.2.-
   H2O + 2-Oxocyclohexane-1-carbonyl-CoA ⇌ H+ + Pimeloyl-CoA  (cytosol)
   Genes: pdx:Psed_2565

9. pimeloyl-CoA:NAD+ oxidoreductase (rxn03622_c), EC 1.3.1.62
   NAD + Pimeloyl-CoA ⇌ 6-Carboxyhex-2-enoyl-CoA + NADH + H+  (cytosol)
   Genes: rme:Rmet_5530 or adn:Alide_3276

10. (S)-5-oxo-2,5-dihydrofuran-2-acetate delta3-delat2-isomerase (rxn15642_c), EC 5.3.3.4
   (+)-Muconolactone → 3-oxoadipate-enol-lactone  (cytosol)
   Genes: strm:M444_01370

11. 3-hydroxypimeloyl-CoA:NAD+ oxidoreductase (rxn03617_c), EC 1.1.1.259
   3-Hydroxypimelyl-CoA + NAD ⇌ 3-Ketopimelyl-CoA + NADH + H+  (cytosol)
   Genes: cbw:RR42_s3042 or mfj:MFLOJ_44180

12. dicarboxylate 3oxoacyl-coa thiolase (c7:0) (rxn03866_c), EC 2.3.1.-
   3-Ketopimelyl-CoA + CoA ⇌ Glutaryl-CoA + Acetyl-CoA  (cytosol)
   Genes: mce:MCAN_28181 or mmi:MMAR_0142 or mfj:MFLOJ_47960 or mfj:MFLOJ_55850 or mit:OCO_20840 or aym:YM304_01060 or rpj:N234_10955 or mdu:MDUV_19970 or mshg:MSG_01227 or bcai:K788_0001075 or mye:AB431_15915 or bsol:FSW04_25125 or tsv:DSM104635_03035 or mmi:MMAR_4740

13. 2-Hydroxy-4-oxobutane-1,2,4-tricarboxylate 2,3-hydro-lyase (rxn03089_c), EC 4.2.1.83
   4-Carboxy-4-hydroxy-2-oxoadipate ⇌ 4-Oxalomesaconate + H2O  (cytosol)
   Genes: sus:Acid_6637 or rxy:Rxyl_0201 or acad:UA74_15750

14. 4-Hydroxy-4-Methyl-2-Oxoglutarate Pyruvate-Lyase (Pyruvate-Forming) (rxn00004_c), EC 4.1.3.17
   Parapyruvate ⇌ 2 Pyruvate  (cytosol)
   Genes: cti:RALTA_B1945

15. 4-Carboxy-4-Hydroxy-2-Oxoadipate Oxaloacetate-Lyase (Pyruvate-Forming) (rxn00255_c), EC 4.1.3.17
   4-Carboxy-4-hydroxy-2-oxoadipate ⇌ Pyruvate + Oxaloacetate  (cytosol)
   Genes: cti:RALTA_B1945

16. 2,3-Dihydroxybenzoate carboxy-lyase (rxn00592_c), EC 4.1.1.46
   2,3-Dihydroxybenzoate + H+ → CO2 + Catechol  (cytosol)
   Genes: rpb:RPB_3105 or xyk:GT347_17950

17. Catechol:oxygen 2,3-oxidoreductase(decyclizing) (rxn00587_c), EC 1.13.11.2
   Catechol + O2 → 2-Hydroxymuconic semialdehyde + H+  (cytosol)
   Genes: reu:Reut_B5807

18. 2-Hydroxymuconate-Semialdehyde Formylhydrolase (rxn01896_c), EC 3.7.1.9
   H2O + 2-Hydroxymuconic semialdehyde → Formate + H+ + Oxopent-4-enoate  (cytosol)
   Genes: mir:OCQ_07550 or artp:E5206_14585 or hch:HCH_03715 or hahe:ENC22_13740 or fla:SY85_23985 or pat:Patl_0074

19. Protocatechuate:oxygen 3,4-oxidoreductase (decyclizing) (rxn01192_c), EC 1.13.11.3
   O2 + Protocatechuate → 3-Carboxy-cis,cis-muconate + 2 H+  (cytosol)
   Genes: mfj:MFLOJ_13290 or mpa:MAP_2730c

20. benzoate 1,2-dioxygenase (rxn03897_c), EC 1.14.12.10
   NADH + O2 + H+ + Benzoate → cis-1,2-dihydroxybenzoate + NAD  (cytosol)
   Genes: bge:BC1002_5951 or phs:C2L64_45055

21. rxn03898 (rxn03898_c), EC 1.14.12.10
   NADPH + O2 + H+ + Benzoate → NADP + cis-1,2-dihydroxybenzoate  (cytosol)
   Genes: bge:BC1002_5951 or phs:C2L64_45055